AGORA2 Escherichia coli MP021561 3: Fatty acid biosynthesis
Organism: Escherichia coli MP021561 3
3 reactions and 2 genes.

1. 3-Hydroxy-OPC4-CoA :NAD+ Oxidoreductase
   3-Hydroxy-OPC4-CoA + NAD+ ⇌ 3-Oxo-OPC4-CoA + H+ + NADH  (cytosol)
   Genes: ECMP0215613_RS23925 or ECMP0215613_RS15150

2. 3-Hydroxy-OPC6-CoA:NAD+ Oxidoreductase
   3-Hydroxy-OPC6-CoA + NAD+ ⇌ 3-Oxo-OPC6-CoA + H+ + NADH  (cytosol)
   Genes: ECMP0215613_RS23925 or ECMP0215613_RS15150

3. 3-Hydroxy-OPC8-CoA:NAD+ Oxidoreductase
   3-Hydroxy-OPC8-CoA + NAD+ ⇌ 3-Oxo-OPC8-CoA + H+ + NADH  (cytosol)
   Genes: ECMP0215613_RS23925 or ECMP0215613_RS15150